One subsystem of 1196178.3 (emmamglass/PATHGENN), a genome-scale metabolic model of Listeria monocytogenes serotype 1/2a str. 98-2035: 14 reactions and 20 genes.
The model file names no subsystems; reactions are grouped by the subsystem or pathway that their identifiers have in BiGG, VMH, KEGG or MetaCyc, so a group may be only a fragment of its pathway.
Identifiers like lmn:LM5578_1252 are KEGG genes, often of other species, which seem to stand in for this genome's matching genes.

1. Acetaldehyde Dehydrogenase (Acetylating), EC 1.2.1.10
   Acetaldehyde + NAD + CoA ⇌ NADH + Acetyl-CoA + H+  (cytosol)
   Genes: lmn:LM5578_1252 or lmo:lmo1634

2. Succinyl-CoA:acetyl-CoA C-acyltransferase, EC 2.3.1.-, 2.3.1.16, 2.3.1.174
   Acetyl-CoA + Succinyl-CoA ⇌ 3-Oxoadipyl-CoA + CoA  (cytosol)

3. (S)-3-hydroxyacyl-CoA:NAD+ oxidoreductase, EC 1.1.1.157, 1.1.1.35
   (3S)-3-Hydroxyadipyl-CoA + NAD ⇌ NADH + H+ + 3-Oxoadipyl-CoA  (cytosol)

4. Phenylpropanoate:NAD+ delta2-oxidoreductase, EC 1.3.1.31
   (E)-Cinnamate + NADH + H+ ⇌ Phenylpropanoate + NAD  (cytosol)
   Genes: tep:TepRe1_1798 or amo:Anamo_0184

5. N-Benzoylglycine amidohydrolase, EC 3.5.1.32
   Hippurate + H2O ⇌ Glycine + Benzoate  (cytosol)
   Genes: pao:Pat9b_5808 or alf:CFBP5473_01415

6. Caffeoyl-CoA O-methyltransferase, EC 2.1.1.104
   Caffeoyl-CoA + S-Adenosyl-L-methionine ⇌ Feruloyl-CoA + S-Adenosyl-homocysteine + H+  (cytosol)
   Genes: bce:BC4378

7. 2,3-Dehydroadipyl-Coa Hydratase, EC 4.2.1.17
   (3S)-3-Hydroxyadipyl-CoA ⇌ 5-Carboxy-2-pentenoyl-CoA + H2O  (cytosol)
   Genes: dex:HWD60_13890

8. Phenylacetate-Coa Ligase, EC 6.2.1.30
   PACT + ATP + CoA → Phenylacetyl-CoA + PPi + AMP + 2 H+  (cytosol)
   Genes: dba:Dbac_1405 or dalk:DSCA_28400

9. phenylacetyl-CoA:quinone oxidoreductase, EC 1.17.5.1
   2 Chinone + H2O + Phenylacetyl-CoA ⇌ Phenylglyoxylyl-CoA + 2 Quinol  (cytosol)
   Genes: aza:AZKH_2905

10. phenylglyoxylyl-CoA hydrolase, EC 3.1.2.25
   H2O + Phenylglyoxylyl-CoA → Benzoylformate + CoA + H+  (cytosol)
   Genes: aza:AZKH_2905

11. Phenylalanine Transaminase, EC 2.6.1.1, 2.6.1.5, 2.6.1.57
   Phenylpyruvate + L-Glutamate ⇌ L-Phenylalanine + 2-Oxoglutarate  (cytosol)
   Genes: pfu:PF0522 or lmn:LM5578_2126 or mdv:C5Q96_00430 or lmn:LM5578_2098

12. D-Phenylalanine:2-oxoglutarate aminotransferase, EC 2.6.1.21
   D-Phenylalanine + 2-Oxoglutarate ⇌ Phenylpyruvate + D-Glutamate  (cytosol)
   Genes: lmn:LM5578_1766

13. L-phenylalanine:oxygen oxidoreductase (decarboxylating), EC 1.11.1.21, 1.11.1.7, 1.13.12.9
   O2 + L-Phenylalanine → H2O + CO2 + 2-Phenylacetamide  (cytosol)

14. 2-phenylacetamide amidohydrolase, EC 3.5.1.4
   2-Phenylacetamide + H2O + H+ ⇌ NH3 + PACT  (cytosol)
   Genes: lmn:LM5578_0928 or lagg:B0E33_10030 or fbt:D770_25305 or lmn:LM5578_0257

Genes: lmn:LM5578_1252, lmo:lmo1634, dba:Dbac_1405, dalk:DSCA_28400, pfu:PF0522, lmn:LM5578_2126, mdv:C5Q96_00430, lmn:LM5578_2098, lmn:LM5578_0928, lagg:B0E33_10030, fbt:D770_25305, lmn:LM5578_0257, lmn:LM5578_1766, tep:TepRe1_1798, amo:Anamo_0184, pao:Pat9b_5808, alf:CFBP5473_01415, bce:BC4378, dex:HWD60_13890, aza:AZKH_2905

Subsystem: Phenylalanine metabolism